One subsystem of Path2Models BMID000000141333, a genome-scale metabolic model of Buchnera aphidicola subsp. Schizaphis graminum (strain Sg): 4 reactions and 1 gene.
The model assigns no subsystems; reactions are grouped by the KEGG pathway of their KEGG reaction, so a group may be only a fragment of its pathway. Arrows are two-way because the pipeline did not curate directions.

1. L-Phenylalanine:2-oxoglutarate aminotransferase, EC 2.6.1.1, 2.6.1.24, 2.6.1.42, 2.6.1.5, 2.6.1.57, 2.6.1.58, 2.6.1.60, 2.6.1.7, 2.6.1.9
   2-oxoglutarate + L-phenylalanine <=> keto-phenylpyruvate + L-glutamate  (intracellular)
   Genes: hisC [BUsg094]

2. L-phenylalanine:NAD+ oxidoreductase (deaminating), EC 1.4.1.20, 1.4.1.9
   H2O + NAD(+) + L-phenylalanine <=> H(+) + NADH(2-) + NH4(+) + keto-phenylpyruvate  (intracellular)
   Genes: hisC [BUsg094]

3. L-Phenylalanine:oxygen oxidoreductase (deaminating), EC 1.4.3.2
   H2O + dioxygen + L-phenylalanine <=> NH4(+) + keto-phenylpyruvate + hydrogen peroxide  (intracellular)
   Genes: hisC [BUsg094]

4. L-phenylalanine:pyruvate aminotransferase, EC 2.6.1.58
   pyruvate + L-phenylalanine <=> keto-phenylpyruvate + L-alanine zwitterion  (intracellular)
   Genes: hisC [BUsg094]

Subsystem: Phenylalanine metabolism